Valine, leucine and isoleucine degradation in Eubacterium plexicaudatum
Subsystem of 97253.0 (lanl/friendlyNets), a genome-scale metabolic model of Eubacterium plexicaudatum. It holds 5 reactions and 4 genes.
The model file names no subsystems; reactions are grouped by the subsystem or pathway that their identifiers have in BiGG, VMH, KEGG or MetaCyc, so a group may be only a fragment of its pathway.

1. Propanoyl-CoA:carbon-dioxide ligase (ADP-forming), EC 6.4.1.3
   Propionyl-CoA + ATP + H2CO3 => D-methylmalonyl-CoA + ADP + Phosphate + H+  (cytosol)
   Genes: KAI4447590.1

2. L-Isoleucine:2-oxoglutarate aminotransferase, EC 2.6.1.42
   L-Isoleucine + 2-Oxoglutarate <=> 3MOP + L-Glutamate  (cytosol)
   Genes: KAI4449726.1 or KAI4449725.1

3. L-Valine:2-oxoglutarate aminotransferase, EC 2.6.1.42, 2.6.1.6
   L-Valine + 2-Oxoglutarate <=> L-Glutamate + 3-Methyl-2-oxobutanoate  (cytosol)
   Genes: KAI4449726.1 or KAI4449725.1

4. L-Leucine:2-oxoglutarate aminotransferase, EC 2.6.1.42, 2.6.1.6, 2.6.1.67
   2-Oxoglutarate + L-Leucine <=> 4MOP + L-Glutamate  (cytosol)
   Genes: KAI4449726.1 or KAI4449725.1

5. acetyl-CoA:propanoyl-CoA 2-C-acetyltransferase, EC 2.3.1.16, 2.3.1.9
   Acetyl-CoA + Propionyl-CoA <=> 2-Methylacetoacetyl-CoA + CoA  (cytosol)
   Genes: KAI4452051.1